Pathway: Biosynthesis of secondary metabolites - Bacillus thuringiensis serovar kurstaki HD73 (part 1 of 3)
KEGG pathway btt01110
Organism: Bacillus thuringiensis serovar kurstaki HD73 (Prokaryotes > Bacteria > Bacilli > Bacillus)
Genes are placed on KEGG's reference pathway by orthology. The organism may not use every step.
Class: Pathway map

Valine/isoleucine biosynthesis, pyruvate => valine / 2-oxobutanoate => isoleucine (module M00019, complete in this genome)
Step 1: Pyruvate <=> (S)-2-Acetolactate. (S)-2-Acetolactate + CO2 <=> 2 Pyruvate (R00226, EC 2.2.1.6). Catalysed by acetolactate synthase I/II/III large subunit: HD73_1000, HD73_1627, HD73_2026; acetolactate synthase I/III small subunit: HD73_1628, HD73_2027.
Step 2: (S)-2-Acetolactate <=> 3-Hydroxy-3-methyl-2-oxobutanoic acid (R05071, EC 1.1.1.86). Catalysed by ketol-acid reductoisomerase: HD73_1629, HD73_2028.
Step 3: 3-Hydroxy-3-methyl-2-oxobutanoic acid <=> (R)-2,3-Dihydroxy-3-methylbutanoate. (R)-2,3-Dihydroxy-3-methylbutanoate + NADP+ <=> 3-Hydroxy-3-methyl-2-oxobutanoic acid + NADPH + H+ (R04440, EC 1.1.1.86). Catalysed by ketol-acid reductoisomerase: HD73_1629, HD73_2028.
  Alternative to steps 2-3: (S)-2-Acetolactate => (R)-2,3-Dihydroxy-3-methylbutanoate. (R)-2,3-Dihydroxy-3-methylbutanoate + NADP+ <=> (S)-2-Acetolactate + NADPH + H+ (R04439, EC 1.1.1.86). Catalysed by ketol-acid reductoisomerase: HD73_1629, HD73_2028.
Step 4: (R)-2,3-Dihydroxy-3-methylbutanoate <=> 3-Methyl-2-oxobutanoic acid. (R)-2,3-Dihydroxy-3-methylbutanoate <=> 3-Methyl-2-oxobutanoic acid + H2O (R04441, EC 4.2.1.9). Catalysed by dihydroxy-acid dehydratase: HD73_2029.
Step 5: 3-Methyl-2-oxobutanoic acid <=> L-Valine. L-Valine + 2-Oxoglutarate <=> 3-Methyl-2-oxobutanoic acid + L-Glutamate (R01214, EC 2.6.1.42). Catalysed by branched-chain amino acid aminotransferase: HD73_1626, HD73_2025.
Step 6: New starting compound: 2-Oxobutanoate <=> (S)-2-Aceto-2-hydroxybutanoate. Pyruvate + 2-Oxobutanoate <=> (S)-2-Aceto-2-hydroxybutanoate + CO2 (R08648, EC 2.2.1.6). Catalysed by acetolactate synthase I/II/III large subunit: HD73_1000, HD73_1627, HD73_2026; acetolactate synthase I/III small subunit: HD73_1628, HD73_2027.
Step 7: (S)-2-Aceto-2-hydroxybutanoate <=> (R)-3-Hydroxy-3-methyl-2-oxopentanoate (R05069, EC 1.1.1.86). Catalysed by ketol-acid reductoisomerase: HD73_1629, HD73_2028.
Step 8: (R)-3-Hydroxy-3-methyl-2-oxopentanoate <=> (R)-2,3-Dihydroxy-3-methylpentanoate. (R)-2,3-Dihydroxy-3-methylpentanoate + NADP+ <=> (R)-3-Hydroxy-3-methyl-2-oxopentanoate + NADPH + H+ (R05068, EC 1.1.1.86). Catalysed by ketol-acid reductoisomerase: HD73_1629, HD73_2028.
Step 9: (R)-2,3-Dihydroxy-3-methylpentanoate <=> (S)-3-Methyl-2-oxopentanoic acid. (R)-2,3-Dihydroxy-3-methylpentanoate <=> (S)-3-Methyl-2-oxopentanoic acid + H2O (R05070, EC 4.2.1.9). Catalysed by dihydroxy-acid dehydratase: HD73_2029.
Step 10: (S)-3-Methyl-2-oxopentanoic acid <=> L-Isoleucine. L-Isoleucine + 2-Oxoglutarate <=> (S)-3-Methyl-2-oxopentanoic acid + L-Glutamate (R02199, EC 2.6.1.42). Catalysed by branched-chain amino acid aminotransferase: HD73_1626, HD73_2025.

Histidine biosynthesis, PRPP => histidine (module M00026, complete in this genome)
Step 1: 5-Phospho-alpha-D-ribose 1-diphosphate <=> 1-(5-Phospho-D-ribosyl)-ATP. 1-(5-Phospho-D-ribosyl)-ATP + Diphosphate <=> ATP + 5-Phospho-alpha-D-ribose 1-diphosphate (R01071, EC 2.4.2.17). Catalysed by ATP phosphoribosyltransferase: HD73_1635; ATP phosphoribosyltransferase regulatory subunit: HD73_1634.
Step 2: 1-(5-Phospho-D-ribosyl)-ATP <=> Phosphoribosyl-AMP. 1-(5-Phospho-D-ribosyl)-ATP + H2O <=> Phosphoribosyl-AMP + Diphosphate (R04035, EC 3.6.1.31). Catalysed by phosphoribosyl-ATP pyrophosphohydrolase: HD73_1642.
Step 3: Phosphoribosyl-AMP <=> 5-(5-Phospho-D-ribosylaminoformimino)-1-(5-phosphoribosyl)-imidazole-4-carboxamide. Phosphoribosyl-AMP + H2O <=> 5-(5-Phospho-D-ribosylaminoformimino)-1-(5-phosphoribosyl)-imidazole-4-carboxamide (R04037, EC 3.5.4.19). Catalysed by phosphoribosyl-AMP cyclohydrolase: HD73_1641.
Step 4: 5-(5-Phospho-D-ribosylaminoformimino)-1-(5-phosphoribosyl)-imidazole-4-carboxamide <=> N-(5'-Phospho-D-1'-ribulosylformimino)-5-amino-1-(5''-phospho-D-ribosyl)-4-imidazolecarboxamide (R04640, EC 5.3.1.16). Catalysed by phosphoribosylformimino-5-aminoimidazole carboxamide ribotide isomerase: HD73_1639.
Step 5: N-(5'-Phospho-D-1'-ribulosylformimino)-5-amino-1-(5''-phospho-D-ribosyl)-4-imidazolecarboxamide <=> D-erythro-1-(Imidazol-4-yl)glycerol 3-phosphate. N-(5'-Phospho-D-1'-ribulosylformimino)-5-amino-1-(5''-phospho-D-ribosyl)-4-imidazolecarboxamide + L-Glutamine <=> D-erythro-1-(Imidazol-4-yl)glycerol 3-phosphate + 1-(5'-Phosphoribosyl)-5-amino-4-imidazolecarboxamide + L-Glutamate (R04558, EC 4.3.2.10). Catalysed by imidazole glycerol-phosphate synthase subunit HisF: HD73_1640; imidazole glycerol-phosphate synthase subunit HisH: HD73_1638.
Step 6: D-erythro-1-(Imidazol-4-yl)glycerol 3-phosphate <=> 3-(Imidazol-4-yl)-2-oxopropyl phosphate. D-erythro-1-(Imidazol-4-yl)glycerol 3-phosphate <=> 3-(Imidazol-4-yl)-2-oxopropyl phosphate + H2O (R03457, EC 4.2.1.19). Catalysed by imidazoleglycerol-phosphate dehydratase: HD73_1637.
Step 7: 3-(Imidazol-4-yl)-2-oxopropyl phosphate <=> L-Histidinol phosphate. L-Histidinol phosphate + 2-Oxoglutarate <=> 3-(Imidazol-4-yl)-2-oxopropyl phosphate + L-Glutamate (R03243, EC 2.6.1.9). Catalysed by histidinol-phosphate aminotransferase: HD73_1748, HD73_3029.
Step 8: L-Histidinol phosphate <=> L-Histidinol. L-Histidinol phosphate + H2O <=> L-Histidinol + Orthophosphate (R03013, EC 3.1.3.15). Catalysed by histidinol-phosphatase (PHP family): HD73_1643.
Step 9: L-Histidinol <=> L-Histidinal. L-Histidinol + NAD+ <=> L-Histidinal + NADH + H+ (R03012, EC 1.1.1.23). Catalysed by histidinol dehydrogenase: HD73_1636.
Step 10: L-Histidinal <=> L-Histidine. L-Histidinal + H2O + NAD+ <=> L-Histidine + NADH + H+ (R01163, EC 1.1.1.23). Catalysed by histidinol dehydrogenase: HD73_1636.

Riboflavin biosynthesis, plants and bacteria, GTP => riboflavin/FMN/FAD (module M00125, complete in this genome)
Step 1: GTP <=> 2,5-Diamino-6-(5-phospho-D-ribosylamino)pyrimidin-4(3H)-one. GTP + 4 H2O <=> Formate + 2,5-Diamino-6-(5-phospho-D-ribosylamino)pyrimidin-4(3H)-one + 2 Orthophosphate (R00425, EC 3.5.4.25). Catalysed by GTP cyclohydrolase II: HD73_3647; 3,4-dihydroxy 2-butanone 4-phosphate synthase / GTP cyclohydrolase II: HD73_4413.
Step 2: 2,5-Diamino-6-(5-phospho-D-ribosylamino)pyrimidin-4(3H)-one <=> 5-Amino-6-(5'-phosphoribosylamino)uracil. 2,5-Diamino-6-(5-phospho-D-ribosylamino)pyrimidin-4(3H)-one + H2O <=> 5-Amino-6-(5'-phosphoribosylamino)uracil + Ammonia (R03459, EC 3.5.4.26). Catalysed by diaminohydroxyphosphoribosylaminopyrimidine deaminase / 5-amino-6-(5-phosphoribosylamino)uracil reductase: HD73_3646, HD73_4411.
Step 3: 5-Amino-6-(5'-phosphoribosylamino)uracil <=> 5-Amino-6-(5'-phospho-D-ribitylamino)uracil. 5-Amino-6-(5'-phospho-D-ribitylamino)uracil + NADP+ <=> 5-Amino-6-(5'-phosphoribosylamino)uracil + NADPH + H+ (R03458, EC 1.1.1.193). Catalysed by diaminohydroxyphosphoribosylaminopyrimidine deaminase / 5-amino-6-(5-phosphoribosylamino)uracil reductase: HD73_3646, HD73_4411.
Step 4: 5-Amino-6-(5'-phospho-D-ribitylamino)uracil <=> 5-Amino-6-(1-D-ribitylamino)uracil. 5-Amino-6-(5'-phospho-D-ribitylamino)uracil + H2O <=> 5-Amino-6-(1-D-ribitylamino)uracil + Orthophosphate (R07280, EC 3.1.3.104). Catalysed by 5-amino-6-(5-phospho-D-ribitylamino)uracil phosphatase: HD73_1396.
Step 5: New starting compound: D-Ribulose 5-phosphate <=> L-3,4-Dihydroxybutan-2-one 4-phosphate. D-Ribulose 5-phosphate <=> L-3,4-Dihydroxybutan-2-one 4-phosphate + Formate (R07281, EC 4.1.99.12). Catalysed by 3,4-dihydroxy 2-butanone 4-phosphate synthase / GTP cyclohydrolase II: HD73_4413.
Step 6: 5-Amino-6-(1-D-ribitylamino)uracil + L-3,4-Dihydroxybutan-2-one 4-phosphate <=> 6,7-Dimethyl-8-(D-ribityl)lumazine. 5-Amino-6-(1-D-ribitylamino)uracil + L-3,4-Dihydroxybutan-2-one 4-phosphate <=> 6,7-Dimethyl-8-(D-ribityl)lumazine + 2 H2O + Orthophosphate (R04457, EC 2.5.1.78). Catalysed by 6,7-dimethyl-8-ribityllumazine synthase: HD73_4414.
Step 7: 6,7-Dimethyl-8-(D-ribityl)lumazine <=> Riboflavin. 2 6,7-Dimethyl-8-(D-ribityl)lumazine <=> Riboflavin + 5-Amino-6-(1-D-ribitylamino)uracil (R00066, EC 2.5.1.9). Catalysed by riboflavin synthase: HD73_4412.
Step 8: Riboflavin <=> FMN. ATP + Riboflavin <=> ADP + FMN (R00549, EC 2.7.1.26). Catalysed by riboflavin kinase / FMN adenylyltransferase: HD73_4092.
Step 9: FMN <=> FAD. ATP + FMN <=> Diphosphate + FAD (R00161, EC 2.7.7.2). Catalysed by riboflavin kinase / FMN adenylyltransferase: HD73_4092.

Menaquinone biosynthesis, chorismate (+ polyprenyl-PP) => menaquinol (module M00116, complete in this genome)
Step 1: Chorismate <=> Isochorismate (R01717, EC 5.4.4.2). Catalysed by isochorismate synthase: HD73_2590; menaquinone-specific isochorismate synthase: HD73_5173.
Step 2: Isochorismate <=> 2-Succinyl-5-enolpyruvyl-6-hydroxy-3-cyclohexene-1-carboxylate. Isochorismate + 2-Oxoglutarate <=> 2-Succinyl-5-enolpyruvyl-6-hydroxy-3-cyclohexene-1-carboxylate + CO2 (R08165, EC 2.2.1.9). Catalysed by 2-succinyl-5-enolpyruvyl-6-hydroxy-3-cyclohexene-1-carboxylate synthase: HD73_5172.
Step 3: 2-Succinyl-5-enolpyruvyl-6-hydroxy-3-cyclohexene-1-carboxylate <=> (1R,6R)-6-Hydroxy-2-succinylcyclohexa-2,4-diene-1-carboxylate. 2-Succinyl-5-enolpyruvyl-6-hydroxy-3-cyclohexene-1-carboxylate <=> (1R,6R)-6-Hydroxy-2-succinylcyclohexa-2,4-diene-1-carboxylate + Pyruvate (R08166, EC 4.2.99.20). Catalysed by 2-succinyl-6-hydroxy-2,4-cyclohexadiene-1-carboxylate synthase: HD73_5171.
Step 4: (1R,6R)-6-Hydroxy-2-succinylcyclohexa-2,4-diene-1-carboxylate <=> 2-Succinylbenzoate. 2-Succinylbenzoate + H2O <=> (1R,6R)-6-Hydroxy-2-succinylcyclohexa-2,4-diene-1-carboxylate (R04031, EC 4.2.1.113). Catalysed by o-succinylbenzoate synthase: HD73_5164.
Step 5: 2-Succinylbenzoate <=> 2-Succinylbenzoyl-CoA. ATP + 2-Succinylbenzoate + CoA <=> AMP + Diphosphate + 2-Succinylbenzoyl-CoA (R04030, EC 6.2.1.26). Catalysed by o-succinylbenzoate---CoA ligase: HD73_5169.
Step 6: 2-Succinylbenzoyl-CoA <=> 1,4-Dihydroxy-2-naphthoyl-CoA. 2-Succinylbenzoyl-CoA <=> 1,4-Dihydroxy-2-naphthoyl-CoA + H2O (R07263, EC 4.1.3.36). Catalysed by naphthoate synthase: HD73_5170.
Step 7: 1,4-Dihydroxy-2-naphthoyl-CoA <=> 1,4-Dihydroxy-2-naphthoate. 1,4-Dihydroxy-2-naphthoyl-CoA + H2O <=> 1,4-Dihydroxy-2-naphthoate + CoA (R07262, EC 3.1.2.28). Catalysed by 1,4-dihydroxy-2-naphthoyl-CoA hydrolase: HD73_5213.
Step 8: 1,4-Dihydroxy-2-naphthoate + all-trans-Polyprenyl diphosphate <=> Demethylmenaquinol. all-trans-Polyprenyl diphosphate + 1,4-Dihydroxy-2-naphthoate <=> Demethylmenaquinol + Diphosphate + CO2 (R10757, EC 2.5.1.74). Catalysed by 1,4-dihydroxy-2-naphthoate polyprenyltransferase: HD73_2811, HD73_5174.
Step 9: Demethylmenaquinol <=> Menaquinol. Demethylmenaquinol + S-Adenosyl-L-methionine <=> Menaquinol + S-Adenosyl-L-homocysteine (R09736, EC 2.1.1.163). Catalysed by demethylmenaquinone methyltransferase / 2-methoxy-6-polyprenyl-1,4-benzoquinol methylase: HD73_1742.

C5 isoprenoid biosynthesis, non-mevalonate pathway (module M00096, complete in this genome)
Step 1: D-Glyceraldehyde 3-phosphate + Pyruvate <=> 1-Deoxy-D-xylulose 5-phosphate. Pyruvate + D-Glyceraldehyde 3-phosphate <=> 1-Deoxy-D-xylulose 5-phosphate + CO2 (R05636, EC 2.2.1.7). Catalysed by 1-deoxy-D-xylulose-5-phosphate synthase: HD73_4479.
Step 2: 1-Deoxy-D-xylulose 5-phosphate <=> 2-C-Methyl-D-erythritol 4-phosphate. 2-C-Methyl-D-erythritol 4-phosphate + NADP+ <=> 1-Deoxy-D-xylulose 5-phosphate + NADPH + H+ (R05688, EC 1.1.1.267). Catalysed by 1-deoxy-D-xylulose-5-phosphate reductoisomerase: HD73_3605, HD73_4104.
Step 3: 2-C-Methyl-D-erythritol 4-phosphate <=> 4-(Cytidine 5'-diphospho)-2-C-methyl-D-erythritol. 2-C-Methyl-D-erythritol 4-phosphate + CTP <=> 4-(Cytidine 5'-diphospho)-2-C-methyl-D-erythritol + Diphosphate (R05633, EC 2.7.7.60). Catalysed by 2-C-methyl-D-erythritol 4-phosphate cytidylyltransferase: HD73_0085.
Step 4: 4-(Cytidine 5'-diphospho)-2-C-methyl-D-erythritol <=> 2-Phospho-4-(cytidine 5'-diphospho)-2-C-methyl-D-erythritol. 4-(Cytidine 5'-diphospho)-2-C-methyl-D-erythritol + ATP <=> 2-Phospho-4-(cytidine 5'-diphospho)-2-C-methyl-D-erythritol + ADP (R05634, EC 2.7.1.148). Catalysed by 4-diphosphocytidyl-2-C-methyl-D-erythritol kinase: HD73_0043.
Step 5: 2-Phospho-4-(cytidine 5'-diphospho)-2-C-methyl-D-erythritol <=> 2-C-Methyl-D-erythritol 2,4-cyclodiphosphate. 2-Phospho-4-(cytidine 5'-diphospho)-2-C-methyl-D-erythritol <=> 2-C-Methyl-D-erythritol 2,4-cyclodiphosphate + CMP (R05637, EC 4.6.1.12). Catalysed by 2-C-methyl-D-erythritol 2,4-cyclodiphosphate synthase: HD73_0086.
Step 6: 2-C-Methyl-D-erythritol 2,4-cyclodiphosphate <=> 1-Hydroxy-2-methyl-2-butenyl 4-diphosphate. 2-C-Methyl-D-erythritol 2,4-cyclodiphosphate + 2 Reduced ferredoxin <=> 1-Hydroxy-2-methyl-2-butenyl 4-diphosphate + H2O + 2 Oxidized ferredoxin (R08689, EC 1.17.7.1). Catalysed by (E)-4-hydroxy-3-methylbut-2-enyl-diphosphate synthase: HD73_4584. Alternatively: 1-Hydroxy-2-methyl-2-butenyl 4-diphosphate + H2O + Oxidized flavodoxin <=> 2-C-Methyl-D-erythritol 2,4-cyclodiphosphate + Reduced flavodoxin (R10859, EC 1.17.7.3). Catalysed by (E)-4-hydroxy-3-methylbut-2-enyl-diphosphate synthase: HD73_4584.
Step 7: 1-Hydroxy-2-methyl-2-butenyl 4-diphosphate <=> Isopentenyl diphosphate. 1-Hydroxy-2-methyl-2-butenyl 4-diphosphate + 2 Reduced ferredoxin + 2 H+ <=> Isopentenyl diphosphate + 2 Oxidized ferredoxin + H2O (R05884, EC 1.17.7.4). Catalysed by 4-hydroxy-3-methylbut-2-en-1-yl diphosphate reductase: HD73_4593.
Step 8: Isopentenyl diphosphate <=> Dimethylallyl diphosphate (R01123, EC 5.3.3.2). Catalysed by isopentenyl-diphosphate Delta-isomerase: HD73_1728.

Lysine biosynthesis, DAP aminotransferase pathway, aspartate => lysine (module M00527, complete in this genome)
Step 1: L-Aspartate <=> 4-Phospho-L-aspartate. ATP + L-Aspartate <=> ADP + 4-Phospho-L-aspartate (R00480, EC 2.7.2.4). Catalysed by aspartate kinase: HD73_1997, HD73_4084.
Step 2: 4-Phospho-L-aspartate <=> L-Aspartate 4-semialdehyde. L-Aspartate 4-semialdehyde + Orthophosphate + NADP+ <=> 4-Phospho-L-aspartate + NADPH + H+ (R02291, EC 1.2.1.11). Catalysed by aspartate-semialdehyde dehydrogenase: HD73_2648, HD73_4085.
Step 3: L-Aspartate 4-semialdehyde <=> (2S,4S)-4-Hydroxy-2,3,4,5-tetrahydrodipicolinate. L-Aspartate 4-semialdehyde + Pyruvate <=> (2S,4S)-4-Hydroxy-2,3,4,5-tetrahydrodipicolinate + H2O (R10147, EC 4.3.3.7). Catalysed by 4-hydroxy-tetrahydrodipicolinate synthase: HD73_3145, HD73_4083.
Step 4: (2S,4S)-4-Hydroxy-2,3,4,5-tetrahydrodipicolinate <=> 2,3,4,5-Tetrahydrodipicolinate. 2,3,4,5-Tetrahydrodipicolinate + NAD+ + H2O <=> (2S,4S)-4-Hydroxy-2,3,4,5-tetrahydrodipicolinate + NADH + H+ (R04198, EC 1.17.1.8). Catalysed by 4-hydroxy-tetrahydrodipicolinate reductase: HD73_1765. Alternatively: 2,3,4,5-Tetrahydrodipicolinate + NADP+ + H2O <=> (2S,4S)-4-Hydroxy-2,3,4,5-tetrahydrodipicolinate + NADPH + H+ (R04199, EC 1.17.1.8). Catalysed by 4-hydroxy-tetrahydrodipicolinate reductase: HD73_1765.
Step 5: 2,3,4,5-Tetrahydrodipicolinate <=> LL-2,6-Diaminoheptanedioate. LL-2,6-Diaminoheptanedioate + 2-Oxoglutarate <=> 2,3,4,5-Tetrahydrodipicolinate + L-Glutamate + H2O (R07613, EC 2.6.1.83). Catalysed by LL-diaminopimelate aminotransferase: HD73_3078.
Step 6: LL-2,6-Diaminoheptanedioate <=> meso-2,6-Diaminoheptanedioate (R02735, EC 5.1.1.7). Catalysed by diaminopimelate epimerase: HD73_5302.
Step 7: meso-2,6-Diaminoheptanedioate <=> L-Lysine. meso-2,6-Diaminoheptanedioate <=> L-Lysine + CO2 (R00451, EC 4.1.1.20). Catalysed by diaminopimelate decarboxylase: HD73_1649.

Siroheme biosynthesis, glutamyl-tRNA => siroheme (module M00846, complete in this genome)
Step 1: L-Glutamyl-tRNA(Glu) <=> (S)-4-Amino-5-oxopentanoate. L-Glutamyl-tRNA(Glu) + NADPH + H+ <=> (S)-4-Amino-5-oxopentanoate + tRNA(Glu) + NADP+ (R04109, EC 1.2.1.70). Catalysed by glutamyl-tRNA reductase: HD73_4773.
Step 2: (S)-4-Amino-5-oxopentanoate <=> 5-Aminolevulinate. 5-Aminolevulinate <=> (S)-4-Amino-5-oxopentanoate (R02272, EC 5.4.3.8). Catalysed by glutamate-1-semialdehyde 2,1-aminomutase: HD73_0601, HD73_4768.
Step 3: 5-Aminolevulinate <=> Porphobilinogen. 2 5-Aminolevulinate <=> Porphobilinogen + 2 H2O (R00036, EC 4.2.1.24). Catalysed by porphobilinogen synthase: HD73_4769.
Step 4: Porphobilinogen <=> Hydroxymethylbilane. 4 Porphobilinogen + H2O <=> Hydroxymethylbilane + 4 Ammonia (R00084, EC 2.5.1.61). Catalysed by hydroxymethylbilane synthase: HD73_4771.
Step 5: Hydroxymethylbilane <=> Uroporphyrinogen III. Hydroxymethylbilane <=> Uroporphyrinogen III + H2O (R03165, EC 4.2.1.75). Catalysed by uroporphyrinogen-III synthase: HD73_4770; uroporphyrinogen III methyltransferase / synthase: HD73_2388.
Step 6: Uroporphyrinogen III <=> Precorrin 2. 2 S-Adenosyl-L-methionine + Uroporphyrinogen III <=> 2 S-Adenosyl-L-homocysteine + Precorrin 2 (R03194, EC 2.1.1.107). Catalysed by uroporphyrin-III C-methyltransferase: HD73_1656; uroporphyrinogen III methyltransferase / synthase: HD73_2388.
Step 7: Precorrin 2 <=> Sirohydrochlorin. Precorrin 2 + NAD+ <=> Sirohydrochlorin + NADH + H+ (R03947, EC 1.3.1.76). Catalysed by precorrin-2 dehydrogenase: HD73_1658, HD73_2386.
Step 8: Sirohydrochlorin <=> Siroheme. Siroheme + 2 H+ <=> Fe2+ + Sirohydrochlorin (R02864, EC 4.99.1.4). Catalysed by sirohydrochlorin ferrochelatase: HD73_1657.

Shikimate pathway, phosphoenolpyruvate + erythrose-4P => chorismate (module M00022, complete in this genome)
Step 1: Phosphoenolpyruvate + D-Erythrose 4-phosphate <=> 2-Dehydro-3-deoxy-D-arabino-heptonate 7-phosphate. Phosphoenolpyruvate + D-Erythrose 4-phosphate + H2O <=> 2-Dehydro-3-deoxy-D-arabino-heptonate 7-phosphate + Orthophosphate (R01826, EC 2.5.1.54). Catalysed by 3-deoxy-7-phosphoheptulonate synthase / chorismate mutase: HD73_3027, HD73_4988.
Step 2: 2-Dehydro-3-deoxy-D-arabino-heptonate 7-phosphate <=> 3-Dehydroquinate. 2-Dehydro-3-deoxy-D-arabino-heptonate 7-phosphate <=> 3-Dehydroquinate + Orthophosphate (R03083, EC 4.2.3.4). Catalysed by 3-dehydroquinate synthase: HD73_1746.
Step 3: 3-Dehydroquinate <=> 3-Dehydroshikimate. 3-Dehydroquinate <=> 3-Dehydroshikimate + H2O (R03084, EC 4.2.1.10). Catalysed by 3-dehydroquinate dehydratase II: HD73_4502.
Step 4: 3-Dehydroshikimate <=> Shikimate. Shikimate + NADP+ <=> 3-Dehydroshikimate + NADPH + H+ (R02413, EC 1.1.1.25). Catalysed by shikimate dehydrogenase: HD73_4640.
Step 5: Shikimate <=> Shikimate 3-phosphate. ATP + Shikimate <=> ADP + Shikimate 3-phosphate (R02412, EC 2.7.1.71). Catalysed by shikimate kinase: HD73_4539.
Step 6: Shikimate 3-phosphate <=> 5-O-(1-Carboxyvinyl)-3-phosphoshikimate. Phosphoenolpyruvate + Shikimate 3-phosphate <=> Orthophosphate + 5-O-(1-Carboxyvinyl)-3-phosphoshikimate (R03460, EC 2.5.1.19). Catalysed by 3-phosphoshikimate 1-carboxyvinyltransferase: HD73_3031.
Step 7: 5-O-(1-Carboxyvinyl)-3-phosphoshikimate <=> Chorismate. 5-O-(1-Carboxyvinyl)-3-phosphoshikimate <=> Chorismate + Orthophosphate (R01714, EC 4.2.3.5). Catalysed by chorismate synthase: HD73_1745, HD73_3028.

Tryptophan biosynthesis, chorismate => tryptophan (module M00023, complete in this genome)
Step 1: Chorismate <=> Anthranilate. Chorismate + Ammonia <=> Anthranilate + Pyruvate + H2O (R00985, EC 4.1.3.27). Catalysed by anthranilate synthase component I: HD73_1464; anthranilate synthase component II: HD73_1465. Alternatively: Chorismate + L-Glutamine <=> Anthranilate + Pyruvate + L-Glutamate (R00986, EC 4.1.3.27). Catalysed by anthranilate synthase component I: HD73_1464; anthranilate synthase component II: HD73_1465.
Step 2: Anthranilate <=> N-(5-Phospho-D-ribosyl)anthranilate. N-(5-Phospho-D-ribosyl)anthranilate + Diphosphate <=> Anthranilate + 5-Phospho-alpha-D-ribose 1-diphosphate (R01073, EC 2.4.2.18). Catalysed by anthranilate phosphoribosyltransferase: HD73_1466.
Step 3: N-(5-Phospho-D-ribosyl)anthranilate <=> 1-(2-Carboxyphenylamino)-1-deoxy-D-ribulose 5-phosphate (R03509, EC 5.3.1.24). Catalysed by phosphoribosylanthranilate isomerase: HD73_1468.
Step 4: 1-(2-Carboxyphenylamino)-1-deoxy-D-ribulose 5-phosphate <=> Indoleglycerol phosphate. 1-(2-Carboxyphenylamino)-1-deoxy-D-ribulose 5-phosphate <=> Indoleglycerol phosphate + CO2 + H2O (R03508, EC 4.1.1.48). Catalysed by indole-3-glycerol phosphate synthase: HD73_1467.
Step 5: Indoleglycerol phosphate <=> L-Tryptophan. L-Serine + Indoleglycerol phosphate <=> L-Tryptophan + D-Glyceraldehyde 3-phosphate + H2O (R02722, EC 4.2.1.20). Catalysed by tryptophan synthase alpha chain: HD73_1470; tryptophan synthase beta chain: HD73_1469.

Glyoxylate cycle (module M00012, complete in this genome)
Step 1: Acetyl-CoA + Oxaloacetate <=> Citrate. Citrate + CoA <=> Acetyl-CoA + H2O + Oxaloacetate (R00351, EC 2.3.3.1, 2.3.3.5). Catalysed by citrate synthase: HD73_2572, HD73_4889.
Step 2: Citrate <=> cis-Aconitate. Citrate <=> cis-Aconitate + H2O (R01325, EC 4.2.1.3). Catalysed by aconitate hydratase: HD73_3890.
Step 3: cis-Aconitate <=> Isocitrate. Isocitrate <=> cis-Aconitate + H2O (R01900, EC 4.2.1.3). Catalysed by aconitate hydratase: HD73_3890.
Step 4: Isocitrate <=> Glyoxylate. Isocitrate <=> Succinate + Glyoxylate (R00479, EC 4.1.3.1). Catalysed by isocitrate/methylisocitrate lyase: HD73_1290.
Step 5: Acetyl-CoA + Glyoxylate <=> (S)-Malate. (S)-Malate + CoA <=> Acetyl-CoA + H2O + Glyoxylate (R00472, EC 2.3.3.9). Catalysed by malate synthase: HD73_1289.
Step 6: (S)-Malate <=> Oxaloacetate. (S)-Malate + NAD+ <=> Oxaloacetate + NADH + H+ (R00342, EC 1.1.1.37). Catalysed by malate dehydrogenase: HD73_4887.

Threonine biosynthesis, aspartate => homoserine => threonine (module M00018, complete in this genome)
Step 1: L-Aspartate <=> 4-Phospho-L-aspartate. Reaction R00480 (HD73_1997, HD73_4084), as in step 1 of module M00527.
Step 2: 4-Phospho-L-aspartate <=> L-Aspartate 4-semialdehyde. Reaction R02291 (HD73_2648, HD73_4085), as in step 2 of module M00527.
Step 3: L-Aspartate 4-semialdehyde <=> L-Homoserine. L-Homoserine + NAD+ <=> L-Aspartate 4-semialdehyde + NADH + H+ (R01773, EC 1.1.1.3). Catalysed by homoserine dehydrogenase: HD73_2130, HD73_3397, HD73_5817. Alternatively: L-Homoserine + NADP+ <=> L-Aspartate 4-semialdehyde + NADPH + H+ (R01775, EC 1.1.1.3). Catalysed by homoserine dehydrogenase: HD73_2130, HD73_3397, HD73_5817.
Step 4: L-Homoserine <=> O-Phospho-L-homoserine. ATP + L-Homoserine <=> ADP + O-Phospho-L-homoserine (R01771, EC 2.7.1.39). Catalysed by homoserine kinase: HD73_2132.
Step 5: O-Phospho-L-homoserine <=> L-Threonine. O-Phospho-L-homoserine + H2O <=> L-Threonine + Orthophosphate (R01466, EC 4.2.3.1). Catalysed by threonine synthase: HD73_2131.

Petrobactin biosynthesis, spermidine => petrobactin (module M01060, complete in this genome)
Step 1: 3-Dehydroshikimate <=> 3,4-Dihydroxybenzoate. 3-Dehydroshikimate <=> 3,4-Dihydroxybenzoate + H2O (R01627, EC 4.2.1.118). Catalysed by 3-dehydroshikimate dehydratase: HD73_2152.
Step 2: 3,4-Dihydroxybenzoate => (3,4-Dihydroxybenzoyl)adenylate. ATP + 3,4-Dihydroxybenzoate <=> Diphosphate + (3,4-Dihydroxybenzoyl)adenylate (R12576, EC 6.2.1.62). Catalysed by 3,4-dihydroxybenzoate---[aryl-carrier protein] ligase: HD73_2149.
Step 3: (3,4-Dihydroxybenzoyl)adenylate => 3,4-Dihydroxybenzoyl-[aryl-carrier protein]. (3,4-Dihydroxybenzoyl)adenylate + Aryl-carrier protein <=> AMP + 3,4-Dihydroxybenzoyl-[aryl-carrier protein] (R12577, EC 6.2.1.62). Catalysed by 3,4-dihydroxybenzoate---[aryl-carrier protein] ligase: HD73_2149.
Step 4: New starting compound: Spermidine + Citrate => N-Citryl-spermidine. Spermidine + Citrate + ATP <=> N-Citryl-spermidine + AMP + Diphosphate (R12596, EC 6.3.2.-). Catalysed by spermidine-citrate ligase: HD73_2144.
Step 5: N-Citryl-spermidine => N8,N'8-Citryl-bis(spermidine). N-Citryl-spermidine + Spermidine + ATP <=> N8,N'8-Citryl-bis(spermidine) + AMP + Diphosphate (R12598, EC 6.3.2.-). Catalysed by 3,4-dihydroxybenzoyl-citryl-spermidine/N-citryl-spermidine--spermidine ligase: HD73_2145, HD73_2148.
Step 6: N8,N'8-Citryl-bis(spermidine) => N1-(3,4-Dihydroxybenzoyl)-N8,N'8-citryl-bis(spermidine). N8,N'8-Citryl-bis(spermidine) + 3,4-Dihydroxybenzoyl-[aryl-carrier protein] <=> N1-(3,4-Dihydroxybenzoyl)-N8,N'8-citryl-bis(spermidine) + Aryl-carrier protein (R12600). Catalysed by petrobactin synthase: HD73_2151.
Step 7: From the product of step 4: N-Citryl-spermidine + 3,4-Dihydroxybenzoyl-[aryl-carrier protein] => N1-(3,4-Dihydroxybenzoyl)-N8-citryl spermidine. N-Citryl-spermidine + 3,4-Dihydroxybenzoyl-[aryl-carrier protein] <=> N1-(3,4-Dihydroxybenzoyl)-N8-citryl spermidine + Aryl-carrier protein (R12597). Catalysed by petrobactin synthase: HD73_2151.
Step 8: N1-(3,4-Dihydroxybenzoyl)-N8-citryl spermidine => N1-(3,4-Dihydroxybenzoyl)-N8,N'8-citryl-bis(spermidine). N1-(3,4-Dihydroxybenzoyl)-N8-citryl spermidine + Spermidine + ATP <=> N1-(3,4-Dihydroxybenzoyl)-N8,N'8-citryl-bis(spermidine) + AMP + Diphosphate (R12599, EC 6.3.2.-). Catalysed by 3,4-dihydroxybenzoyl-citryl-spermidine/N-citryl-spermidine--spermidine ligase: HD73_2145, HD73_2148.
Step 9: N1-(3,4-Dihydroxybenzoyl)-N8,N'8-citryl-bis(spermidine) => Petrobactin. N1-(3,4-Dihydroxybenzoyl)-N8,N'8-citryl-bis(spermidine) + 3,4-Dihydroxybenzoyl-[aryl-carrier protein] <=> Petrobactin + Aryl-carrier protein (R12601). Catalysed by petrobactin synthase: HD73_2151.

Pantothenate biosynthesis, valine/L-aspartate => pantothenate (module M00119, complete in this genome)
Step 1: L-Valine <=> 3-Methyl-2-oxobutanoic acid. Reaction R01214 (HD73_1626, HD73_2025), as in step 5 of module M00019.
Step 2: 3-Methyl-2-oxobutanoic acid <=> 2-Dehydropantoate. 5,10-Methylenetetrahydrofolate + 3-Methyl-2-oxobutanoic acid + H2O <=> Tetrahydrofolate + 2-Dehydropantoate (R01226, EC 2.1.2.11). Catalysed by 3-methyl-2-oxobutanoate hydroxymethyltransferase: HD73_1772.
Step 3: 2-Dehydropantoate <=> (R)-Pantoate. (R)-Pantoate + NADP+ <=> 2-Dehydropantoate + NADPH + H+ (R02472, EC 1.1.1.169). Catalysed by 2-dehydropantoate 2-reductase: HD73_2048, HD73_4204.
Step 4: New starting compound: L-Aspartate <=> beta-Alanine. L-Aspartate <=> beta-Alanine + CO2 (R00489, EC 4.1.1.11, 4.1.1.15). Catalysed by aspartate 1-decarboxylase: HD73_1774; glutamate decarboxylase: HD73_3499.
Step 5: (R)-Pantoate + beta-Alanine <=> Pantothenate. ATP + (R)-Pantoate + beta-Alanine <=> AMP + Diphosphate + Pantothenate (R02473, EC 6.3.2.1). Catalysed by pantoate--beta-alanine ligase: HD73_1773.

Leucine biosynthesis, 2-oxoisovalerate => 2-oxoisocaproate (module M00432, complete in this genome)
Step 1: 3-Methyl-2-oxobutanoic acid + Acetyl-CoA <=> alpha-Isopropylmalate. alpha-Isopropylmalate + CoA <=> Acetyl-CoA + 3-Methyl-2-oxobutanoic acid + H2O (R01213, EC 2.3.3.13). Catalysed by 2-isopropylmalate synthase: HD73_1630.
